The Consensus Genome-Scale Metabolic Model of Yeast (hongzhonglu/digital_cell_course): Reactions with no subsystem (part 4 of 11)
Organism: Saccharomyces cerevisiae S288C
1876 reactions and 389 genes.

- H+ [extracellular] + L-alanine [extracellular] <=> H+ [cytoplasm] + L-alanine [cytoplasm]. L-alanine transport, encoded by BAP2 or AGP1 or BAP3 or GAP1 or TAT2 or PUT4 or DIP5. PMID 7495881, 9489675.
- L-alanine + pimeloyl-CoA => 8-amino-7-oxononanoate + CO2 + CoA + 4 H+ in the cytoplasm. 8-amino-7-oxononanoate synthase, encoded by COBRAProtein916 or COBRAProtein917. PMID 16269718.
- H+ [extracellular] + L-arginine [extracellular] <=> H+ [cytoplasm] + L-arginine [cytoplasm]. L-arganine transport, encoded by CAN1 or GAP1 or ALP1.
- H+ [vacuole] + L-arginine [cytoplasm] => H+ [cytoplasm] + L-arginine [vacuole]. L-arganine transport, encoded by YPQ1 or VBA2. PMID 15572352.
- L-arginine [vacuole] <=> L-arginine [cytoplasm]. Probable vacuolar amino acid transporter YPQ3 (PQ-loop repeat-containing protein 3) (Protein RTC2) (Restriction of telomere capping protein 2), encoded by RTC2 or YPQ2. added after new annotation (PR #142)
- H+ [cytoplasm] + L-arginine [cytoplasm] => H+ [mitochondrion] + L-arginine [mitochondrion]. arginine transport, no gene assigned. PMID 9874237.
- ADP + H+ + N(omega)-phospho-L-arginine <=> ATP + L-arginine in the cytoplasm. ATP:L-arginine Nomega-phosphotransferase (EC 2.7.3.3), no gene assigned. added after the Biolog update (PR #149); rhea:22940;N(omega)-phospho-L-arginine_P Source
- H+ [extracellular] + L-asparagine [extracellular] <=> H+ [cytoplasm] + L-asparagine [cytoplasm]. L-asparagine transport, encoded by AGP1 or GNP1 or GAP1 or DIP5. PMID 8660458.
- H+ [vacuole] + L-asparagine [cytoplasm] => H+ [cytoplasm] + L-asparagine [vacuole]. L-asparagine transport, encoded by AVT1. PMID 11274162.
- L-asparagine [cytoplasm] => L-asparagine [mitochondrion]. asparagine transport, no gene assigned.
- (R)-carnitine [extracellular] <=> (R)-carnitine [cytoplasm]. L-carnitine transport, encoded by AGP2.
- (R)-carnitine [cytoplasm] => (R)-carnitine [peroxisome]. carnitine transport, no gene assigned.
- (R)-carnitine [cytoplasm] + O-acetylcarnitine [peroxisome] => (R)-carnitine [peroxisome] + O-acetylcarnitine [cytoplasm]. carnitine-acetylcarnitine carrier, no gene assigned.
- (R)-carnitine [mitochondrion] + O-acetylcarnitine [cytoplasm] => (R)-carnitine [cytoplasm] + O-acetylcarnitine [mitochondrion]. carnithine-acetylcarnithine carrier, encoded by CRC1.
- O-acetylcarnitine [cytoplasm] => O-acetylcarnitine [mitochondrion]. O-acetylcarnintine transport into mitochondria, no gene assigned.
- H+ [vacuole] + L-cystine [vacuole] => H+ [cytoplasm] + L-cystine [cytoplasm]. L-cystine transport, encoded by ERS1. PMID 11689434.
- H+ [extracellular] + L-glutamine [extracellular] <=> H+ [cytoplasm] + L-glutamine [cytoplasm]. L-glutamine transport, encoded by AGP1 or GNP1 or GAP1 or DIP5.
- H2O + L-glutamine => ammonium + L-glutamate in the cytoplasm. glutaminase, encoded by SNO3 or SNO2. PMID 3309138.
- H+ [vacuole] + L-glutamine [cytoplasm] => H+ [cytoplasm] + L-glutamine [vacuole]. L-glutamine transport, encoded by AVT1. PMID 11274162.
- L-glutamine [cytoplasm] <=> L-glutamine [nucleus]. L-glutamine transport, no gene assigned.
- H+ [extracellular] + L-histidine [extracellular] <=> H+ [cytoplasm] + L-histidine [cytoplasm]. L-histidine transport, encoded by TAT1 or HIP1 or GAP1.
- L-histidine + S-adenosyl-L-methionine => H+ + N(pros)-methyl-L-histidine + S-adenosyl-L-homocysteine in the cytoplasm. hnRNP arginine N-methyltransferase (EC 2.1.1.-), encoded by HMT1. PMID 8647869.
- H+ [vacuole] + L-histidine [cytoplasm] => H+ [cytoplasm] + L-histidine [vacuole]. L-histidine transport, vacuolar, encoded by YPQ1 or VBA2 or VBA3 or VBA1. PMID 15572352.
- L-histidine [vacuole] <=> L-histidine [cytoplasm]. Probable vacuolar amino acid transporter YPQ3 (PQ-loop repeat-containing protein 3) (Protein RTC2) (Restriction of telomere capping protein 2), encoded by RTC2 or YPQ2. added after new annotation (PR #142)
- L-histidine [cytoplasm] => L-histidine [mitochondrion]. L-histidine transport, mitochondrial, no gene assigned.
- H+ [extracellular] + L-isoleucine [extracellular] <=> H+ [cytoplasm] + L-isoleucine [cytoplasm]. L-isoleucine transport, encoded by BAP2 or TAT1 or AGP1 or BAP3 or GAP1.
- H+ [vacuole] + L-isoleucine [cytoplasm] => H+ [cytoplasm] + L-isoleucine [vacuole]. L-isoleucine transport, encoded by AVT1. PMID 11274162.
- (S)-lactate [extracellular] + H+ [extracellular] => (S)-lactate [cytoplasm] + H+ [cytoplasm]. L-lactate transport, encoded by JEN1. PMID 10198029.
- H+ [extracellular] + L-leucine [extracellular] <=> H+ [cytoplasm] + L-leucine [cytoplasm]. L-leucine transport, encoded by BAP2 or TAT1 or AGP1 or BAP3 or GNP1 or GAP1.
- H+ [vacuole] + L-leucine [cytoplasm] => H+ [cytoplasm] + L-leucine [vacuole]. L-leucine transport, vacuoluar, encoded by AVT1. PMID 11274162.
- H+ [extracellular] + L-lysine [extracellular] <=> H+ [cytoplasm] + L-lysine [cytoplasm]. L-lysine transport, encoded by GAP1 or LYP1.
- H+ [vacuole] + L-lysine [cytoplasm] => H+ [cytoplasm] + L-lysine [vacuole]. L-lysine transport, encoded by YPQ1 or VBA2 or VBA3 or VBA1. PMID 15572352.
- L-lysine [vacuole] <=> L-lysine [cytoplasm]. Probable vacuolar amino acid transporter YPQ3 (PQ-loop repeat-containing protein 3) (Protein RTC2) (Restriction of telomere capping protein 2), encoded by RTC2 or YPQ2. added after new annotation (PR #142)
- L-lysine [cytoplasm] => L-lysine [mitochondrion]. lysine transport, no gene assigned.
- H+ [extracellular] + L-phenylalanine [extracellular] <=> H+ [cytoplasm] + L-phenylalanine [cytoplasm]. L-phenylalanine transport, encoded by BAP2 or AGP1 or BAP3 or GAP1 or TAT2.
- L-phenylalanine [cytoplasm] => L-phenylalanine [mitochondrion]. phenylalanine transport, no gene assigned.
- H+ [extracellular] + L-proline [extracellular] <=> H+ [cytoplasm] + L-proline [cytoplasm]. L-proline transport, encoded by GAP1 or PUT4.
- L-proline [cytoplasm] <=> L-proline [mitochondrion]. L-proline transport, no gene assigned.
- ATP + L-proline + tRNA(Pro) => AMP + diphosphate + Pro-tRNA(Pro) in the mitochondrion. L-proline:tRNA(Pro) ligase (AMP-forming) (EC 6.1.1.15), encoded by AIM10. added after new annotation (PR #142)
- H+ [extracellular] + L-serine [extracellular] <=> H+ [cytoplasm] + L-serine [cytoplasm]. L-serine transport, encoded by AGP1 or GNP1 or AGP3 or GAP1 or DIP5 or TMS1.
- L-serine [cytoplasm] <=> L-serine [endoplasmic reticulum]. L-serine transport, no gene assigned.
- L-serine [cytoplasm] <=> L-serine [mitochondrion]. serine transport, no gene assigned.
- L-serine [cytoplasm] <=> L-serine [endoplasmic reticulum membrane]. L-serine transport, cytoplasm-ER membrane, no gene assigned.
- H+ [extracellular] + L-threonine [extracellular] <=> H+ [cytoplasm] + L-threonine [cytoplasm]. L-threonine transport, encoded by TAT1 or AGP1 or BAP3 or GNP1 or GAP1. PMID 9489675.
- L-threonine [cytoplasm] => L-threonine [mitochondrion]. threonine transport, no gene assigned.
- ATP + bicarbonate + L-threonine => diphosphate + H2O + L-Threonylcarbamoyladenylate in the cytoplasm. ATP:L-threonyl,bicarbonate adenylyltransferase (EC 2.7.7.87), encoded by SUA5. added after new annotation (PR #142)
- L-threonine [cytoplasm] <=> L-threonine [vacuole]. L-threonine transport, vacuoluar, no gene assigned. added after the Biolog update (PR #149); L-threonine_N Source
- H+ [extracellular] + L-tryptophan [extracellular] <=> H+ [cytoplasm] + L-tryptophan [cytoplasm]. L-tryptophan transport, encoded by BAP2 or TAT1 or BAP3 or GAP1 or TAT2. PMID 9573211.
- L-tryptophan [cytoplasm] => L-tryptophan [mitochondrion]. tryptophan transport, no gene assigned.
- H+ [extracellular] + L-tyrosine [extracellular] <=> H+ [cytoplasm] + L-tyrosine [cytoplasm]. L-tyrosine transport, encoded by BAP2 or TAT1 or AGP1 or BAP3 or GAP1 or TAT2.
- H+ [vacuole] + L-tyrosine [cytoplasm] => H+ [cytoplasm] + L-tyrosine [vacuole]. L-tyrosine transport, encoded by VBA2 or AVT1. PMID 15572352.
- L-tyrosine [cytoplasm] => L-tyrosine [mitochondrion]. tyrosine transport, no gene assigned.
- L-tyrosine [cytoplasm] <=> L-tyrosine [peroxisome]. tyrosine transport, no gene assigned.
- H+ [extracellular] + L-valine [extracellular] <=> H+ [cytoplasm] + L-valine [cytoplasm]. L-valine transport, encoded by BAP2 or TAT1 or AGP1 or BAP3 or GAP1.
- L-valine [cytoplasm] <=> L-valine [mitochondrion]. valine transport, no gene assigned.
- lanosterol [extracellular] <=> lanosterol [cytoplasm]. lanosterol transport, encoded by PDR11 or AUS1. PMID 12077145.
- lanosterol [cytoplasm] <=> lanosterol [endoplasmic reticulum membrane]. lanosterol transport, cytoplasm-ER membrane, no gene assigned.
- lanosterol [endoplasmic reticulum membrane] <=> lanosterol [lipid particle]. lanosterol transport, ER membrane-lipid particle, no gene assigned.
- N,N'-diformyldityrosine [cytoplasm] => N,N'-diformyldityrosine [extracellular]. N,N'-diformyldityrosine transport, encoded by DTR1. PMID 12455697.
- NAD [cytoplasm] => NAD [mitochondrion]. NAD transport, encoded by YEA6 or YIA6. PMID 16291748, 9169870.
- dAMP [mitochondrion] + NAD [cytoplasm] => dAMP [cytoplasm] + NAD [mitochondrion]. NAD transport, encoded by YIA6. PMID 16291748.
- AMP [mitochondrion] + NAD [cytoplasm] => AMP [cytoplasm] + NAD [mitochondrion]. NAD transport, encoded by YIA6. PMID 16291748.
- dGMP [mitochondrion] + NAD [cytoplasm] => dGMP [cytoplasm] + NAD [mitochondrion]. NAD transport, encoded by YIA6. PMID 16291748.
- nicotinate [extracellular] <=> nicotinate [cytoplasm]. nicotinate transport, encoded by TNA1. PMID 10869563.
- H+ [cytoplasm] + ornithine [mitochondrion] => H+ [mitochondrion] + ornithine [cytoplasm]. ornithine transport, encoded by ORT1. PMID 10428783.
- H+ [extracellular] + ornithine [extracellular] <=> H+ [cytoplasm] + ornithine [cytoplasm]. orntithine transport, encoded by CAN1 or GAP1.
- (R)-pantothenate [extracellular] + H+ [extracellular] <=> (R)-pantothenate [cytoplasm] + H+ [cytoplasm]. pantothenate transport, encoded by FEN2.
- H+ [extracellular] + phosphate [extracellular] <=> H+ [cytoplasm] + phosphate [cytoplasm]. phosphate transport, encoded by PHO89 or PHO87 or PHO90 or PHO84 or PHO91.
- H+ [cytoplasm] + phosphate [cytoplasm] => H+ [mitochondrion] + phosphate [mitochondrion]. phosphate transport, encoded by PIC2 or MIR1.
- H+ [extracellular] + potassium [extracellular] <=> H+ [cytoplasm] + potassium [cytoplasm]. potassium transport, encoded by NHX1 or TRK1. PMID 3043197.
- sodium [vacuole] + potassium [vacuole] + chloride [vacuole] <=> potassium [cytoplasm] + sodium [cytoplasm] + chloride [cytoplasm]. Vacuolar cation-chloride cotransporter 1 (Vacuolar homolog of CCC family protein 1) (EC 3.6.3.7), encoded by VHC1. added after new annotation (PR #142)
- chloride [Golgi] <=> chloride [cytoplasm]. Anion/proton exchange transporter GEF1 (CLC protein GEF1) (ClC-A) (ClC-Y1) (Voltage-gated chloride channel) [Cleaved into: GEF1 N-terminal; GEF1 C-terminal], encoded by GEF1. added after new annotation (PR #142)
- chloride [extracellular] <=> chloride [cytoplasm]. chloride transport, encoded by BOR1. added for BiomassUpdate (PR #174)
- H+ [extracellular] + pyridoxine [extracellular] <=> H+ [cytoplasm] + pyridoxine [cytoplasm]. pyridoxine symport, encoded by TPN1. PMID 12649274.
- H+ [extracellular] + S-adenosyl-L-methionine [extracellular] => H+ [cytoplasm] + S-adenosyl-L-methionine [cytoplasm]. S-adenosyl-L-methionine transport, encoded by SAM3.
- (2R,3S)-3-isopropylmalate + S-adenosyl-L-methionine => 3-hydroxy-2-isopropyl-4-methoxy-4-oxobutanoate + S-adenosyl-L-homocysteine in the cytoplasm. 3-isopropylmalate 3-methyltransferase (EC 2.1.1.145), encoded by TMT1. PMID 15147181.
- 2-(3-amino-3-carboxypropyl)-L-histidine + S-adenosyl-L-methionine => 2-[3-carboxy-3-(methylammonio)propyl]-L-histidine + H+ + S-adenosyl-L-homocysteine in the cytoplasm. diphthine synthase (EC 2.1.1.314), encoded by DPH5. PMID 1508200.
- S-adenosyl-L-methionine [cytoplasm] <=> S-adenosyl-L-methionine [mitochondrion]. S-adenosyl-L-methionine transport, encoded by PET8. PMID 14609944.
- 2 S-adenosyl-L-methionine + Protein N6-(octanoyl)lysine + 2 Sulfur donor <=> 2 L-methionine + Protein N6-(lipoyl)lysine + 2 5'-Deoxyadenosine in the mitochondrion. protein N6-(octanoyl)lysine:sulfur sulfurtransferase (EC 2.8.1.8), encoded by LIP5. added after new annotation (PR #142)
- L-methionine [mitochondrion] => L-methionine [cytoplasm]. methionine transport, no gene assigned.
- octanoyl-ACP + 2 S-adenosyl-L-methionine + 2 Sulfur donor <=> 2 L-methionine + Lipoyl-[acp] + 2 5'-Deoxyadenosine in the mitochondrion. octanoyl-[acp]:sulfur sulfurtransferase (EC 2.8.1.8), encoded by LIP5. added after new annotation (PR #142)
- Apoprotein + Lipoyl-[acp] <=> ACP1 + Protein N6-(lipoyl)lysine in the mitochondrion. lipoyl-[acp]:protein N6-lipoyltransferase (EC 2.3.1.181), encoded by LIP2. added after new annotation (PR #142)
- octanoyl-ACP + Apoprotein <=> ACP1 + Protein N6-(octanoyl)lysine in the mitochondrion. octanoyl-[acp]:protein N6-octanoyltransferase (EC 2.3.1.181), encoded by LIP2. added after new annotation (PR #142)
- oxygen + S-adenosyl-L-methionine + zymosterol => ergosta-5,7,22,24(28)-tetraen-3beta-ol + H+ + 2 H2O + S-adenosyl-L-homocysteine in the cytoplasm. cholestenol delta-isomerase, lumped reaction, no gene assigned.
- ergosta-5,7,22,24(28)-tetraen-3beta-ol [cytoplasm] <=> ergosta-5,7,22,24(28)-tetraen-3beta-ol [endoplasmic reticulum]. ergosta-5,6,22,24,(28)-tetraen-3beta-ol transport, no gene assigned.
- ergosta-5,7,22,24(28)-tetraen-3beta-ol [extracellular] <=> ergosta-5,7,22,24(28)-tetraen-3beta-ol [cytoplasm]. ergosta-5,7,22,24(28)-tetraen-3beta-ol transport, no gene assigned.
- S-adenosyl-L-methionine [cytoplasm] <=> S-adenosyl-L-methionine [endoplasmic reticulum membrane]. S-adenosyl-L-methionine transport, cytoplasm-ER membrane, no gene assigned.
- H+ [extracellular] + S-methyl-L-methionine [extracellular] => H+ [cytoplasm] + S-methyl-L-methionine [cytoplasm]. S-methylmethionine permease, encoded by MMP1.
- H+ [extracellular] + sodium [cytoplasm] <=> H+ [cytoplasm] + sodium [extracellular]. sodium proton antiporter, encoded by NHX1 or NHA1.
- H+ [cytoplasm] + spermine [extracellular] <=> H+ [extracellular] + spermine [cytoplasm]. spermine transport, encoded by TPO2 or TPO1 or TPO4 or TPO3. PMID 9920864.
- H+ [vacuole] + spermine [cytoplasm] <=> H+ [cytoplasm] + spermine [vacuole]. spermine transport, encoded by TPO2 or TPO1 or TPO4 or TPO3. PMID 11171066.
- sulphate [extracellular] => sulphate [cytoplasm]. sulfate uniport, encoded by SUL1 or SUL2.
- sulphate [cytoplasm] <=> sulphate [endoplasmic reticulum]. Putative sulfate transporter YPR003C, encoded by YPR003C. added after new annotation (PR #142)
- H+ [extracellular] + thiamine [extracellular] => H+ [cytoplasm] + thiamine [cytoplasm]. thiamine transport, encoded by THI7 or NRT1 or THI72.
- H2O + thiamine => 4-amino-5-hydroxymethyl-2-methylpyrimidine + 5-(2-hydroxyethyl)-4-methylthiazole + H+ in the cytoplasm. thiaminase, no gene assigned.
- UDP-D-galactose [cytoplasm] => UDP-D-galactose [Golgi]. UDPgalactose transport, encoded by HUT1. PMID 11284009.
- H+ [extracellular] + uracil [extracellular] => H+ [cytoplasm] + uracil [cytoplasm]. uracil transport, encoded by FUR4.
- ribose-5-phosphate + uracil <=> H2O + pseudouridine 5'-phosphate in the cytoplasm. yUMP synthetase (EC 5.4.99.-, 5.4.99.25, 5.4.99.44, 5.4.99.45), encoded by DEG1 or PUS2 or PUS4 or PUS1.
- phosphate + uridine <=> alpha-D-ribose 1-phosphate(2-) + uracil in the cytoplasm. pyrimidine-nucleoside phosphorylase (uracil), no gene assigned.
- 2 H+ [extracellular] + urea [extracellular] <=> 2 H+ [cytoplasm] + urea [cytoplasm]. urea transport, encoded by DUR3.
- urea <=> H2O + Cyanamide in the cytoplasm. urea hydro-lyase (cyanamide-forming) (EC 4.2.1.69), encoded by DDI3 or DDI2. added after new annotation (PR #142)
- H+ [extracellular] + uridine [extracellular] => H+ [cytoplasm] + uridine [cytoplasm]. uridine transport, encoded by FUI1. PMID 10827169.
- FMN [mitochondrion] + H+ [cytoplasm] + UMP [mitochondrion] + UTP [cytoplasm] => FMN [cytoplasm] + H+ [mitochondrion] + UMP [cytoplasm] + UTP [mitochondrion]. UTP transport, encoded by RIM2. PMID 16844075.
- UMP [cytoplasm] <=> UMP [nucleus]. UMP transport, no gene assigned.
- UMP [extracellular] <=> UMP [cytoplasm]. UMP transport, no gene assigned. added after the Biolog update (PR #149); rhea:27926;UMP_P Source
- 2 H+ [cytoplasm] + UMP [mitochondrion] + UTP [cytoplasm] => 2 H+ [mitochondrion] + UMP [cytoplasm] + UTP [mitochondrion]. UTP/UMP antiport, encoded by RIM2. PMID 16194150.
- H2O [extracellular] <=> H2O [cytoplasm]. water diffusion, encoded by AQY2 or AQY1. PMID 9765289.
- zymosterol [extracellular] <=> zymosterol [cell envelope]. zymosterol transport, encoded by PDR11 or AUS1. PMID 12077145.
- zymosterol [cell envelope] <=> zymosterol [cytoplasm]. zymosterol transport, no gene assigned.
- zymosterol [cytoplasm] <=> zymosterol [endoplasmic reticulum membrane]. zymosterol transport, cytoplasm-ER membrane, no gene assigned.
- zymosterol [endoplasmic reticulum membrane] <=> zymosterol [lipid particle]. zymosterol transport, ER membrane-lipid particle, no gene assigned.
- H+ [cytoplasm] + trehalose [cytoplasm] <=> H+ [extracellular] + trehalose [extracellular]. trehalose transporter, encoded by MAL11. PMID 10957961.
- 1-phosphatidyl-1D-myo-inositol (1-16:0, 2-16:1) => 0.809028 1-phosphatidyl-1D-myo-inositol backbone + 0.256429 C16:0 chain + 0.254413 C16:1 chain in the cytoplasm. 1-phosphatidyl-1D-myo-inositol (1-16:0, 2-16:1) [cytoplasm] SLIME rxn, no gene assigned. pseudo-reaction part of the SLIMEr formalism (PR #112); units in mg/gDWh
- 1-phosphatidyl-1D-myo-inositol (1-16:1, 2-16:1) => 0.807012 1-phosphatidyl-1D-myo-inositol backbone + 0.508826 C16:1 chain in the cytoplasm. 1-phosphatidyl-1D-myo-inositol (1-16:1, 2-16:1) [cytoplasm] SLIME rxn, no gene assigned. pseudo-reaction part of the SLIMEr formalism (PR #112); units in mg/gDWh
- 1-phosphatidyl-1D-myo-inositol (1-18:0, 2-16:1) => 0.837082 1-phosphatidyl-1D-myo-inositol backbone + 0.254413 C16:1 chain + 0.284483 C18:0 chain in the cytoplasm. 1-phosphatidyl-1D-myo-inositol (1-18:0, 2-16:1) [cytoplasm] SLIME rxn, no gene assigned. pseudo-reaction part of the SLIMEr formalism (PR #112); units in mg/gDWh
- 1-phosphatidyl-1D-myo-inositol (1-18:1, 2-16:1) => 0.835066 1-phosphatidyl-1D-myo-inositol backbone + 0.254413 C16:1 chain + 0.282467 C18:1 chain in the cytoplasm. 1-phosphatidyl-1D-myo-inositol (1-18:1, 2-16:1) [cytoplasm] SLIME rxn, no gene assigned. pseudo-reaction part of the SLIMEr formalism (PR #112); units in mg/gDWh
- 1-phosphatidyl-1D-myo-inositol (1-16:0, 2-18:1) => 0.837082 1-phosphatidyl-1D-myo-inositol backbone + 0.256429 C16:0 chain + 0.282467 C18:1 chain in the cytoplasm. 1-phosphatidyl-1D-myo-inositol (1-16:0, 2-18:1) [cytoplasm] SLIME rxn, no gene assigned. pseudo-reaction part of the SLIMEr formalism (PR #112); units in mg/gDWh
- 1-phosphatidyl-1D-myo-inositol (1-16:1, 2-18:1) => 0.835066 1-phosphatidyl-1D-myo-inositol backbone + 0.254413 C16:1 chain + 0.282467 C18:1 chain in the cytoplasm. 1-phosphatidyl-1D-myo-inositol (1-16:1, 2-18:1) [cytoplasm] SLIME rxn, no gene assigned. pseudo-reaction part of the SLIMEr formalism (PR #112); units in mg/gDWh
- 1-phosphatidyl-1D-myo-inositol (1-18:0, 2-18:1) => 0.865136 1-phosphatidyl-1D-myo-inositol backbone + 0.284483 C18:0 chain + 0.282467 C18:1 chain in the cytoplasm. 1-phosphatidyl-1D-myo-inositol (1-18:0, 2-18:1) [cytoplasm] SLIME rxn, no gene assigned. pseudo-reaction part of the SLIMEr formalism (PR #112); units in mg/gDWh
- 1-phosphatidyl-1D-myo-inositol (1-18:1, 2-18:1) => 0.86312 1-phosphatidyl-1D-myo-inositol backbone + 0.564934 C18:1 chain in the cytoplasm. 1-phosphatidyl-1D-myo-inositol (1-18:1, 2-18:1) [cytoplasm] SLIME rxn, no gene assigned. pseudo-reaction part of the SLIMEr formalism (PR #112); units in mg/gDWh
- ergosteryl palmitoleate [endoplasmic reticulum membrane] => 0.633054 ergosterol ester backbone [endoplasmic reticulum membrane] + 0.254413 C16:1 chain [cytoplasm]. ergosteryl palmitoleate [endoplasmic reticulum membrane] SLIME rxn, no gene assigned. pseudo-reaction part of the SLIMEr formalism (PR #112); units in mg/gDWh
- ergosterol ester backbone [endoplasmic reticulum membrane] <=> ergosterol ester backbone [cytoplasm]. ergosterol ester transport, ER membrane-cytoplasm, no gene assigned. pseudo-reaction part of the SLIMEr formalism (PR #112); units in mg/gDWh
- ergosteryl oleate [endoplasmic reticulum membrane] => 0.661108 ergosterol ester backbone [endoplasmic reticulum membrane] + 0.282467 C18:1 chain [cytoplasm]. ergosteryl oleate [endoplasmic reticulum membrane] SLIME rxn, no gene assigned. pseudo-reaction part of the SLIMEr formalism (PR #112); units in mg/gDWh
- phosphatidyl-L-serine (1-16:0, 2-16:1) [endoplasmic reticulum membrane] => 0.733964 phosphatidyl-L-serine backbone [endoplasmic reticulum membrane] + 0.256429 C16:0 chain [cytoplasm] + 0.254413 C16:1 chain [cytoplasm]. phosphatidyl-L-serine (1-16:0, 2-16:1) [endoplasmic reticulum membrane] SLIME rxn, no gene assigned. pseudo-reaction part of the SLIMEr formalism (PR #112); units in mg/gDWh
- phosphatidyl-L-serine backbone [endoplasmic reticulum membrane] <=> phosphatidyl-L-serine backbone [cytoplasm]. phosphatidyl-L-serine transport, ER membrane-cytoplasm, no gene assigned. pseudo-reaction part of the SLIMEr formalism (PR #112); units in mg/gDWh
- phosphatidyl-L-serine (1-16:1, 2-16:1) [endoplasmic reticulum membrane] => 0.731948 phosphatidyl-L-serine backbone [endoplasmic reticulum membrane] + 0.508826 C16:1 chain [cytoplasm]. phosphatidyl-L-serine (1-16:1, 2-16:1) [endoplasmic reticulum membrane] SLIME rxn, no gene assigned. pseudo-reaction part of the SLIMEr formalism (PR #112); units in mg/gDWh
- phosphatidyl-L-serine (1-18:0, 2-16:1) [endoplasmic reticulum membrane] => 0.762018 phosphatidyl-L-serine backbone [endoplasmic reticulum membrane] + 0.254413 C16:1 chain [cytoplasm] + 0.284483 C18:0 chain [cytoplasm]. phosphatidyl-L-serine (1-18:0, 2-16:1) [endoplasmic reticulum membrane] SLIME rxn, no gene assigned. pseudo-reaction part of the SLIMEr formalism (PR #112); units in mg/gDWh
- phosphatidyl-L-serine (1-18:1, 2-16:1) [endoplasmic reticulum membrane] => 0.760002 phosphatidyl-L-serine backbone [endoplasmic reticulum membrane] + 0.254413 C16:1 chain [cytoplasm] + 0.282467 C18:1 chain [cytoplasm]. phosphatidyl-L-serine (1-18:1, 2-16:1) [endoplasmic reticulum membrane] SLIME rxn, no gene assigned. pseudo-reaction part of the SLIMEr formalism (PR #112); units in mg/gDWh
- phosphatidyl-L-serine (1-16:0, 2-18:1) [endoplasmic reticulum membrane] => 0.762018 phosphatidyl-L-serine backbone [endoplasmic reticulum membrane] + 0.256429 C16:0 chain [cytoplasm] + 0.282467 C18:1 chain [cytoplasm]. phosphatidyl-L-serine (1-16:0, 2-18:1) [endoplasmic reticulum membrane] SLIME rxn, no gene assigned. pseudo-reaction part of the SLIMEr formalism (PR #112); units in mg/gDWh
- phosphatidyl-L-serine (1-16:1, 2-18:1) [endoplasmic reticulum membrane] => 0.760002 phosphatidyl-L-serine backbone [endoplasmic reticulum membrane] + 0.254413 C16:1 chain [cytoplasm] + 0.282467 C18:1 chain [cytoplasm]. phosphatidyl-L-serine (1-16:1, 2-18:1) [endoplasmic reticulum membrane] SLIME rxn, no gene assigned. pseudo-reaction part of the SLIMEr formalism (PR #112); units in mg/gDWh
- phosphatidyl-L-serine (1-18:0, 2-18:1) [endoplasmic reticulum membrane] => 0.790072 phosphatidyl-L-serine backbone [endoplasmic reticulum membrane] + 0.284483 C18:0 chain [cytoplasm] + 0.282467 C18:1 chain [cytoplasm]. phosphatidyl-L-serine (1-18:0, 2-18:1) [endoplasmic reticulum membrane] SLIME rxn, no gene assigned. pseudo-reaction part of the SLIMEr formalism (PR #112); units in mg/gDWh
- phosphatidyl-L-serine (1-18:1, 2-18:1) [endoplasmic reticulum membrane] => 0.788056 phosphatidyl-L-serine backbone [endoplasmic reticulum membrane] + 0.564934 C18:1 chain [cytoplasm]. phosphatidyl-L-serine (1-18:1, 2-18:1) [endoplasmic reticulum membrane] SLIME rxn, no gene assigned. pseudo-reaction part of the SLIMEr formalism (PR #112); units in mg/gDWh
- phosphatidylcholine (1-16:0, 2-16:1) [endoplasmic reticulum membrane] => 0.732035 phosphatidylcholine backbone [endoplasmic reticulum membrane] + 0.256429 C16:0 chain [cytoplasm] + 0.254413 C16:1 chain [cytoplasm]. phosphatidylcholine (1-16:0, 2-16:1) [endoplasmic reticulum membrane] SLIME rxn, no gene assigned. pseudo-reaction part of the SLIMEr formalism (PR #112); units in mg/gDWh
- phosphatidylcholine backbone [endoplasmic reticulum membrane] <=> phosphatidylcholine backbone [cytoplasm]. phosphatidylcholine transport, ER membrane-cytoplasm, no gene assigned. pseudo-reaction part of the SLIMEr formalism (PR #112); units in mg/gDWh
- phosphatidylcholine (1-16:1, 2-16:1) [endoplasmic reticulum membrane] => 0.730019 phosphatidylcholine backbone [endoplasmic reticulum membrane] + 0.508826 C16:1 chain [cytoplasm]. phosphatidylcholine (1-16:1, 2-16:1) [endoplasmic reticulum membrane] SLIME rxn, no gene assigned. pseudo-reaction part of the SLIMEr formalism (PR #112); units in mg/gDWh
- phosphatidylcholine (1-18:0, 2-16:1) [endoplasmic reticulum membrane] => 0.744089 phosphatidylcholine backbone [endoplasmic reticulum membrane] + 0.254413 C16:1 chain [cytoplasm] + 0.284483 C18:0 chain [cytoplasm]. phosphatidylcholine (1-18:0, 2-16:1) [endoplasmic reticulum membrane] SLIME rxn, no gene assigned. pseudo-reaction part of the SLIMEr formalism (PR #112); units in mg/gDWh
- phosphatidylcholine (1-18:1, 2-16:1) [endoplasmic reticulum membrane] => 0.742074 phosphatidylcholine backbone [endoplasmic reticulum membrane] + 0.254413 C16:1 chain [cytoplasm] + 0.282467 C18:1 chain [cytoplasm]. phosphatidylcholine (1-18:1, 2-16:1) [endoplasmic reticulum membrane] SLIME rxn, no gene assigned. pseudo-reaction part of the SLIMEr formalism (PR #112); units in mg/gDWh
- phosphatidylcholine (1-16:0, 2-18:1) [endoplasmic reticulum membrane] => 0.760089 phosphatidylcholine backbone [endoplasmic reticulum membrane] + 0.256429 C16:0 chain [cytoplasm] + 0.282467 C18:1 chain [cytoplasm]. phosphatidylcholine (1-16:0, 2-18:1) [endoplasmic reticulum membrane] SLIME rxn, no gene assigned. pseudo-reaction part of the SLIMEr formalism (PR #112); units in mg/gDWh
- phosphatidylcholine (1-16:1, 2-18:1) [endoplasmic reticulum membrane] => 0.758073 phosphatidylcholine backbone [endoplasmic reticulum membrane] + 0.254413 C16:1 chain [cytoplasm] + 0.282467 C18:1 chain [cytoplasm]. phosphatidylcholine (1-16:1, 2-18:1) [endoplasmic reticulum membrane] SLIME rxn, no gene assigned. pseudo-reaction part of the SLIMEr formalism (PR #112); units in mg/gDWh
- phosphatidylcholine (1-18:0, 2-18:1) [endoplasmic reticulum membrane] => 0.772143 phosphatidylcholine backbone [endoplasmic reticulum membrane] + 0.284483 C18:0 chain [cytoplasm] + 0.282467 C18:1 chain [cytoplasm]. phosphatidylcholine (1-18:0, 2-18:1) [endoplasmic reticulum membrane] SLIME rxn, no gene assigned. pseudo-reaction part of the SLIMEr formalism (PR #112); units in mg/gDWh
- phosphatidylcholine (1-18:1, 2-18:1) [endoplasmic reticulum membrane] => 0.770127 phosphatidylcholine backbone [endoplasmic reticulum membrane] + 0.564934 C18:1 chain [cytoplasm]. phosphatidylcholine (1-18:1, 2-18:1) [endoplasmic reticulum membrane] SLIME rxn, no gene assigned. pseudo-reaction part of the SLIMEr formalism (PR #112); units in mg/gDWh
- triglyceride (1-16:0, 2-16:1, 3-16:0) [endoplasmic reticulum membrane] => 0.80532 triglyceride backbone [endoplasmic reticulum membrane] + 0.512858 C16:0 chain [cytoplasm] + 0.254413 C16:1 chain [cytoplasm]. triglyceride (1-16:0, 2-16:1, 3-16:0) [endoplasmic reticulum membrane] SLIME rxn, no gene assigned. pseudo-reaction part of the SLIMEr formalism (PR #112); units in mg/gDWh
- triglyceride backbone [endoplasmic reticulum membrane] <=> triglyceride backbone [cytoplasm]. triglyceride transport, ER membrane-cytoplasm, no gene assigned. pseudo-reaction part of the SLIMEr formalism (PR #112); units in mg/gDWh
- triglyceride (1-16:0, 2-18:1, 3-16:0) [endoplasmic reticulum membrane] => 0.833373 triglyceride backbone [endoplasmic reticulum membrane] + 0.512858 C16:0 chain [cytoplasm] + 0.282467 C18:1 chain [cytoplasm]. triglyceride (1-16:0, 2-18:1, 3-16:0) [endoplasmic reticulum membrane] SLIME rxn, no gene assigned. pseudo-reaction part of the SLIMEr formalism (PR #112); units in mg/gDWh
- triglyceride (1-16:1, 2-16:1, 3-16:0) [endoplasmic reticulum membrane] => 0.803304 triglyceride backbone [endoplasmic reticulum membrane] + 0.256429 C16:0 chain [cytoplasm] + 0.508826 C16:1 chain [cytoplasm]. triglyceride (1-16:1, 2-16:1, 3-16:0) [endoplasmic reticulum membrane] SLIME rxn, no gene assigned. pseudo-reaction part of the SLIMEr formalism (PR #112); units in mg/gDWh
- triglyceride (1-16:1, 2-18:1, 3-16:0) [endoplasmic reticulum membrane] => 0.831358 triglyceride backbone [endoplasmic reticulum membrane] + 0.256429 C16:0 chain [cytoplasm] + 0.254413 C16:1 chain [cytoplasm] + 0.282467 C18:1 chain [cytoplasm]. triglyceride (1-16:1, 2-18:1, 3-16:0) [endoplasmic reticulum membrane] SLIME rxn, no gene assigned. pseudo-reaction part of the SLIMEr formalism (PR #112); units in mg/gDWh
- triglyceride (1-18:0, 2-16:1, 3-16:0) [endoplasmic reticulum membrane] => 0.833373 triglyceride backbone [endoplasmic reticulum membrane] + 0.256429 C16:0 chain [cytoplasm] + 0.254413 C16:1 chain [cytoplasm] + 0.284483 C18:0 chain [cytoplasm]. triglyceride (1-18:0, 2-16:1, 3-16:0) [endoplasmic reticulum membrane] SLIME rxn, no gene assigned. pseudo-reaction part of the SLIMEr formalism (PR #112); units in mg/gDWh
- triglyceride (1-18:0, 2-18:1, 3-16:0) [endoplasmic reticulum membrane] => 0.861427 triglyceride backbone [endoplasmic reticulum membrane] + 0.256429 C16:0 chain [cytoplasm] + 0.284483 C18:0 chain [cytoplasm] + 0.282467 C18:1 chain [cytoplasm]. triglyceride (1-18:0, 2-18:1, 3-16:0) [endoplasmic reticulum membrane] SLIME rxn, no gene assigned. pseudo-reaction part of the SLIMEr formalism (PR #112); units in mg/gDWh
- triglyceride (1-18:1, 2-16:1, 3-16:0) [endoplasmic reticulum membrane] => 0.831358 triglyceride backbone [endoplasmic reticulum membrane] + 0.256429 C16:0 chain [cytoplasm] + 0.254413 C16:1 chain [cytoplasm] + 0.282467 C18:1 chain [cytoplasm]. triglyceride (1-18:1, 2-16:1, 3-16:0) [endoplasmic reticulum membrane] SLIME rxn, no gene assigned. pseudo-reaction part of the SLIMEr formalism (PR #112); units in mg/gDWh
- triglyceride (1-18:1, 2-18:1, 3-16:0) [endoplasmic reticulum membrane] => 0.859411 triglyceride backbone [endoplasmic reticulum membrane] + 0.256429 C16:0 chain [cytoplasm] + 0.564934 C18:1 chain [cytoplasm]. triglyceride (1-18:1, 2-18:1, 3-16:0) [endoplasmic reticulum membrane] SLIME rxn, no gene assigned. pseudo-reaction part of the SLIMEr formalism (PR #112); units in mg/gDWh
- triglyceride (1-16:0, 2-16:1, 3-16:1) [endoplasmic reticulum membrane] => 0.803304 triglyceride backbone [endoplasmic reticulum membrane] + 0.256429 C16:0 chain [cytoplasm] + 0.508826 C16:1 chain [cytoplasm]. triglyceride (1-16:0, 2-16:1, 3-16:1) [endoplasmic reticulum membrane] SLIME rxn, no gene assigned. pseudo-reaction part of the SLIMEr formalism (PR #112); units in mg/gDWh
- triglyceride (1-16:0, 2-18:1, 3-16:1) [endoplasmic reticulum membrane] => 0.831358 triglyceride backbone [endoplasmic reticulum membrane] + 0.256429 C16:0 chain [cytoplasm] + 0.254413 C16:1 chain [cytoplasm] + 0.282467 C18:1 chain [cytoplasm]. triglyceride (1-16:0, 2-18:1, 3-16:1) [endoplasmic reticulum membrane] SLIME rxn, no gene assigned. pseudo-reaction part of the SLIMEr formalism (PR #112); units in mg/gDWh
- triglyceride (1-16:1, 2-16:1, 3-16:1) [endoplasmic reticulum membrane] => 0.801288 triglyceride backbone [endoplasmic reticulum membrane] + 0.763239 C16:1 chain [cytoplasm]. triglyceride (1-16:1, 2-16:1, 3-16:1) [endoplasmic reticulum membrane] SLIME rxn, no gene assigned. pseudo-reaction part of the SLIMEr formalism (PR #112); units in mg/gDWh
- triglyceride (1-16:1, 2-18:1, 3-16:1) [endoplasmic reticulum membrane] => 0.829342 triglyceride backbone [endoplasmic reticulum membrane] + 0.508826 C16:1 chain [cytoplasm] + 0.282467 C18:1 chain [cytoplasm]. triglyceride (1-16:1, 2-18:1, 3-16:1) [endoplasmic reticulum membrane] SLIME rxn, no gene assigned. pseudo-reaction part of the SLIMEr formalism (PR #112); units in mg/gDWh
- triglyceride (1-18:0, 2-16:1, 3-16:1) [endoplasmic reticulum membrane] => 0.831358 triglyceride backbone [endoplasmic reticulum membrane] + 0.508826 C16:1 chain [cytoplasm] + 0.284483 C18:0 chain [cytoplasm]. triglyceride (1-18:0, 2-16:1, 3-16:1) [endoplasmic reticulum membrane] SLIME rxn, no gene assigned. pseudo-reaction part of the SLIMEr formalism (PR #112); units in mg/gDWh
- triglyceride (1-18:0, 2-18:1, 3-16:1) [endoplasmic reticulum membrane] => 0.859411 triglyceride backbone [endoplasmic reticulum membrane] + 0.254413 C16:1 chain [cytoplasm] + 0.284483 C18:0 chain [cytoplasm] + 0.282467 C18:1 chain [cytoplasm]. triglyceride (1-18:0, 2-18:1, 3-16:1) [endoplasmic reticulum membrane] SLIME rxn, no gene assigned. pseudo-reaction part of the SLIMEr formalism (PR #112); units in mg/gDWh
- triglyceride (1-18:1, 2-16:1, 3-16:1) [endoplasmic reticulum membrane] => 0.829342 triglyceride backbone [endoplasmic reticulum membrane] + 0.508826 C16:1 chain [cytoplasm] + 0.282467 C18:1 chain [cytoplasm]. triglyceride (1-18:1, 2-16:1, 3-16:1) [endoplasmic reticulum membrane] SLIME rxn, no gene assigned. pseudo-reaction part of the SLIMEr formalism (PR #112); units in mg/gDWh
- triglyceride (1-18:1, 2-18:1, 3-16:1) [endoplasmic reticulum membrane] => 0.857395 triglyceride backbone [endoplasmic reticulum membrane] + 0.254413 C16:1 chain [cytoplasm] + 0.564934 C18:1 chain [cytoplasm]. triglyceride (1-18:1, 2-18:1, 3-16:1) [endoplasmic reticulum membrane] SLIME rxn, no gene assigned. pseudo-reaction part of the SLIMEr formalism (PR #112); units in mg/gDWh
- triglyceride (1-16:0, 2-16:1, 3-18:0) [endoplasmic reticulum membrane] => 0.833373 triglyceride backbone [endoplasmic reticulum membrane] + 0.256429 C16:0 chain [cytoplasm] + 0.254413 C16:1 chain [cytoplasm] + 0.284483 C18:0 chain [cytoplasm]. triglyceride (1-16:0, 2-16:1, 3-18:0) [endoplasmic reticulum membrane] SLIME rxn, no gene assigned. pseudo-reaction part of the SLIMEr formalism (PR #112); units in mg/gDWh
- triglyceride (1-16:0, 2-18:1, 3-18:0) [endoplasmic reticulum membrane] => 0.861427 triglyceride backbone [endoplasmic reticulum membrane] + 0.256429 C16:0 chain [cytoplasm] + 0.284483 C18:0 chain [cytoplasm] + 0.282467 C18:1 chain [cytoplasm]. triglyceride (1-16:0, 2-18:1, 3-18:0) [endoplasmic reticulum membrane] SLIME rxn, no gene assigned. pseudo-reaction part of the SLIMEr formalism (PR #112); units in mg/gDWh
- triglyceride (1-16:1, 2-16:1, 3-18:0) [endoplasmic reticulum membrane] => 0.831358 triglyceride backbone [endoplasmic reticulum membrane] + 0.508826 C16:1 chain [cytoplasm] + 0.284483 C18:0 chain [cytoplasm]. triglyceride (1-16:1, 2-16:1, 3-18:0) [endoplasmic reticulum membrane] SLIME rxn, no gene assigned. pseudo-reaction part of the SLIMEr formalism (PR #112); units in mg/gDWh
- triglyceride (1-16:1, 2-18:1, 3-18:0) [endoplasmic reticulum membrane] => 0.859411 triglyceride backbone [endoplasmic reticulum membrane] + 0.254413 C16:1 chain [cytoplasm] + 0.284483 C18:0 chain [cytoplasm] + 0.282467 C18:1 chain [cytoplasm]. triglyceride (1-16:1, 2-18:1, 3-18:0) [endoplasmic reticulum membrane] SLIME rxn, no gene assigned. pseudo-reaction part of the SLIMEr formalism (PR #112); units in mg/gDWh
- triglyceride (1-18:0, 2-16:1, 3-18:0) [endoplasmic reticulum membrane] => 0.861427 triglyceride backbone [endoplasmic reticulum membrane] + 0.254413 C16:1 chain [cytoplasm] + 0.568965 C18:0 chain [cytoplasm]. triglyceride (1-18:0, 2-16:1, 3-18:0) [endoplasmic reticulum membrane] SLIME rxn, no gene assigned. pseudo-reaction part of the SLIMEr formalism (PR #112); units in mg/gDWh
- triglyceride (1-18:0, 2-18:1, 3-18:0) [endoplasmic reticulum membrane] => 0.889481 triglyceride backbone [endoplasmic reticulum membrane] + 0.568965 C18:0 chain [cytoplasm] + 0.282467 C18:1 chain [cytoplasm]. triglyceride (1-18:0, 2-18:1, 3-18:0) [endoplasmic reticulum membrane] SLIME rxn, no gene assigned. pseudo-reaction part of the SLIMEr formalism (PR #112); units in mg/gDWh
- triglyceride (1-18:1, 2-16:1, 3-18:0) [endoplasmic reticulum membrane] => 0.859411 triglyceride backbone [endoplasmic reticulum membrane] + 0.254413 C16:1 chain [cytoplasm] + 0.284483 C18:0 chain [cytoplasm] + 0.282467 C18:1 chain [cytoplasm]. triglyceride (1-18:1, 2-16:1, 3-18:0) [endoplasmic reticulum membrane] SLIME rxn, no gene assigned. pseudo-reaction part of the SLIMEr formalism (PR #112); units in mg/gDWh